# Metabolic pathways - Neorhizobium sp. NCHU2750 (part 2 of 9)
KEGG pathway nen01100
Organism: Neorhizobium sp. NCHU2750 (Prokaryotes > Bacteria > Alphaproteobacteria > Neorhizobium)
Genes are placed on KEGG's reference pathway by orthology. The organism may not use every step.

Histidine biosynthesis, PRPP => histidine (module M00026, complete in this genome)
Step 9: L-Histidinol <=> L-Histidinal. L-Histidinol + NAD+ <=> L-Histidinal + NADH + H+ (R03012, EC 1.1.1.23). Catalysed by histidinol dehydrogenase: hisD (NCHU2750_02210).
Step 10: L-Histidinal <=> L-Histidine. L-Histidinal + H2O + NAD+ <=> L-Histidine + NADH + H+ (R01163, EC 1.1.1.23). Catalysed by histidinol dehydrogenase: hisD.

Lysine biosynthesis, succinyl-DAP pathway, aspartate => lysine (module M00016, complete in this genome)
Step 1: L-Aspartate <=> 4-Phospho-L-aspartate. ATP + L-Aspartate <=> ADP + 4-Phospho-L-aspartate (R00480, EC 2.7.2.4). Catalysed by aspartate kinase: lysC (NCHU2750_32870).
Step 2: 4-Phospho-L-aspartate <=> L-Aspartate 4-semialdehyde. L-Aspartate 4-semialdehyde + Orthophosphate + NADP+ <=> 4-Phospho-L-aspartate + NADPH + H+ (R02291, EC 1.2.1.11). Catalysed by aspartate-semialdehyde dehydrogenase: asd (NCHU2750_36960).
Step 3: L-Aspartate 4-semialdehyde <=> (2S,4S)-4-Hydroxy-2,3,4,5-tetrahydrodipicolinate. L-Aspartate 4-semialdehyde + Pyruvate <=> (2S,4S)-4-Hydroxy-2,3,4,5-tetrahydrodipicolinate + H2O (R10147, EC 4.3.3.7). Catalysed by 4-hydroxy-tetrahydrodipicolinate synthase: dapA (NCHU2750_08220), dapA (NCHU2750_09070), dapA (NCHU2750_31530), dapA (NCHU2750_32700), dapA (NCHU2750_42480), dapA (NCHU2750_48600), dapA (NCHU2750_50890).
Step 4: (2S,4S)-4-Hydroxy-2,3,4,5-tetrahydrodipicolinate <=> 2,3,4,5-Tetrahydrodipicolinate. 2,3,4,5-Tetrahydrodipicolinate + NAD+ + H2O <=> (2S,4S)-4-Hydroxy-2,3,4,5-tetrahydrodipicolinate + NADH + H+ (R04198, EC 1.17.1.8). Catalysed by 4-hydroxy-tetrahydrodipicolinate reductase: dapB (NCHU2750_39320). Alternatively: 2,3,4,5-Tetrahydrodipicolinate + NADP+ + H2O <=> (2S,4S)-4-Hydroxy-2,3,4,5-tetrahydrodipicolinate + NADPH + H+ (R04199, EC 1.17.1.8). Catalysed by 4-hydroxy-tetrahydrodipicolinate reductase: dapB.
Step 5: 2,3,4,5-Tetrahydrodipicolinate <=> N-Succinyl-2-L-amino-6-oxoheptanedioate. Succinyl-CoA + 2,3,4,5-Tetrahydrodipicolinate + H2O <=> CoA + N-Succinyl-2-L-amino-6-oxoheptanedioate (R04365, EC 2.3.1.117). Catalysed by 2,3,4,5-tetrahydropyridine-2,6-dicarboxylate N-succinyltransferase: dapD (NCHU2750_00610).
Step 6: N-Succinyl-2-L-amino-6-oxoheptanedioate <=> N-Succinyl-LL-2,6-diaminoheptanedioate. N-Succinyl-LL-2,6-diaminoheptanedioate + 2-Oxoglutarate <=> N-Succinyl-2-L-amino-6-oxoheptanedioate + L-Glutamate (R04475, EC 2.6.1.17). Catalysed by acetylornithine/N-succinyldiaminopimelate aminotransferase: argD (NCHU2750_01030).
Step 7: N-Succinyl-LL-2,6-diaminoheptanedioate <=> LL-2,6-Diaminoheptanedioate. N-Succinyl-LL-2,6-diaminoheptanedioate + H2O <=> Succinate + LL-2,6-Diaminoheptanedioate (R02734, EC 3.5.1.18). Catalysed by succinyl-diaminopimelate desuccinylase: dapE (NCHU2750_00600), dapE (NCHU2750_48700).
Step 8: LL-2,6-Diaminoheptanedioate <=> meso-2,6-Diaminoheptanedioate (R02735, EC 5.1.1.7). Catalysed by diaminopimelate epimerase: dapF (NCHU2750_34850).
Step 9: meso-2,6-Diaminoheptanedioate <=> L-Lysine. meso-2,6-Diaminoheptanedioate <=> L-Lysine + CO2 (R00451, EC 4.1.1.20). Catalysed by diaminopimelate decarboxylase: lysA (NCHU2750_33390).

Methionine biosynthesis, aspartate => homoserine => methionine (module M00017, complete in this genome)
Step 1: L-Aspartate <=> 4-Phospho-L-aspartate. Reaction R00480 (lysC), as in step 1 of module M00016.
Step 2: 4-Phospho-L-aspartate <=> L-Aspartate 4-semialdehyde. Reaction R02291 (asd), as in step 2 of module M00016.
Step 3: L-Aspartate 4-semialdehyde <=> L-Homoserine. L-Homoserine + NAD+ <=> L-Aspartate 4-semialdehyde + NADH + H+ (R01773, EC 1.1.1.3). Catalysed by homoserine dehydrogenase: hom (NCHU2750_15610). Alternatively: L-Homoserine + NADP+ <=> L-Aspartate 4-semialdehyde + NADPH + H+ (R01775, EC 1.1.1.3). Catalysed by homoserine dehydrogenase: hom.
Step 4: L-Homoserine <=> O-Succinyl-L-homoserine. Succinyl-CoA + L-Homoserine <=> CoA + O-Succinyl-L-homoserine (R01777, EC 2.3.1.46). Catalysed by homoserine O-succinyltransferase/O-acetyltransferase: metA (NCHU2750_35190).
Step 5: O-Succinyl-L-homoserine <=> L-Cystathionine. O-Succinyl-L-homoserine + L-Cysteine <=> L-Cystathionine + Succinate (R03260, EC 2.5.1.48). Catalysed by cystathionine gamma-synthase: metB (NCHU2750_43550), metB (NCHU2750_49230).
Step 6: From the product of step 3: L-Homoserine <=> O-Phospho-L-homoserine. ATP + L-Homoserine <=> ADP + O-Phospho-L-homoserine (R01771, EC 2.7.1.39). Catalysed by homoserine kinase type II: thrB (NCHU2750_05180).
Step 7: O-Phospho-L-homoserine <=> L-Cystathionine. Reaction R13363. No gene is listed for this step.
Step 8: L-Cystathionine <=> L-Homocysteine. L-Cystathionine + H2O <=> L-Homocysteine + Ammonia + Pyruvate (R01286, EC 4.4.1.13). Catalysed by cysteine-S-conjugate beta-lyase: metC (NCHU2750_20340).
Step 9: L-Homocysteine <=> L-Methionine. 5-Methyltetrahydrofolate + L-Homocysteine <=> Tetrahydrofolate + L-Methionine (R00946, EC 2.1.1.13). Catalysed by 5-methyltetrahydrofolate--homocysteine methyltransferase: metH (NCHU2750_15770), metH (NCHU2750_15870), metH (NCHU2750_21780).

C5 isoprenoid biosynthesis, non-mevalonate pathway (module M00096, complete in this genome)
Step 1: D-Glyceraldehyde 3-phosphate + Pyruvate <=> 1-Deoxy-D-xylulose 5-phosphate. Pyruvate + D-Glyceraldehyde 3-phosphate <=> 1-Deoxy-D-xylulose 5-phosphate + CO2 (R05636, EC 2.2.1.7). Catalysed by 1-deoxy-D-xylulose-5-phosphate synthase: dxs (NCHU2750_04750).
Step 2: 1-Deoxy-D-xylulose 5-phosphate <=> 2-C-Methyl-D-erythritol 4-phosphate. 2-C-Methyl-D-erythritol 4-phosphate + NADP+ <=> 1-Deoxy-D-xylulose 5-phosphate + NADPH + H+ (R05688, EC 1.1.1.267). Catalysed by 1-deoxy-D-xylulose-5-phosphate reductoisomerase: dxr (NCHU2750_33870).
Step 3: 2-C-Methyl-D-erythritol 4-phosphate <=> 4-(Cytidine 5'-diphospho)-2-C-methyl-D-erythritol. 2-C-Methyl-D-erythritol 4-phosphate + CTP <=> 4-(Cytidine 5'-diphospho)-2-C-methyl-D-erythritol + Diphosphate (R05633, EC 2.7.7.60). Catalysed by 2-C-methyl-D-erythritol 4-phosphate cytidylyltransferase / 2-C-methyl-D-erythritol 2,4-cyclodiphosphate synthase: ispD (NCHU2750_19860).
Step 4: 4-(Cytidine 5'-diphospho)-2-C-methyl-D-erythritol <=> 2-Phospho-4-(cytidine 5'-diphospho)-2-C-methyl-D-erythritol. 4-(Cytidine 5'-diphospho)-2-C-methyl-D-erythritol + ATP <=> 2-Phospho-4-(cytidine 5'-diphospho)-2-C-methyl-D-erythritol + ADP (R05634, EC 2.7.1.148). Catalysed by 4-diphosphocytidyl-2-C-methyl-D-erythritol kinase: NCHU2750_04340.
Step 5: 2-Phospho-4-(cytidine 5'-diphospho)-2-C-methyl-D-erythritol <=> 2-C-Methyl-D-erythritol 2,4-cyclodiphosphate. 2-Phospho-4-(cytidine 5'-diphospho)-2-C-methyl-D-erythritol <=> 2-C-Methyl-D-erythritol 2,4-cyclodiphosphate + CMP (R05637, EC 4.6.1.12). Catalysed by 2-C-methyl-D-erythritol 4-phosphate cytidylyltransferase / 2-C-methyl-D-erythritol 2,4-cyclodiphosphate synthase: ispD.
Step 6: 2-C-Methyl-D-erythritol 2,4-cyclodiphosphate <=> 1-Hydroxy-2-methyl-2-butenyl 4-diphosphate. 2-C-Methyl-D-erythritol 2,4-cyclodiphosphate + 2 Reduced ferredoxin <=> 1-Hydroxy-2-methyl-2-butenyl 4-diphosphate + H2O + 2 Oxidized ferredoxin (R08689, EC 1.17.7.1). Catalysed by (E)-4-hydroxy-3-methylbut-2-enyl-diphosphate synthase: gcpE (NCHU2750_35470). Alternatively: 1-Hydroxy-2-methyl-2-butenyl 4-diphosphate + H2O + Oxidized flavodoxin <=> 2-C-Methyl-D-erythritol 2,4-cyclodiphosphate + Reduced flavodoxin (R10859, EC 1.17.7.3). Catalysed by (E)-4-hydroxy-3-methylbut-2-enyl-diphosphate synthase: gcpE.
Step 7: 1-Hydroxy-2-methyl-2-butenyl 4-diphosphate <=> Isopentenyl diphosphate. 1-Hydroxy-2-methyl-2-butenyl 4-diphosphate + 2 Reduced ferredoxin + 2 H+ <=> Isopentenyl diphosphate + 2 Oxidized ferredoxin + H2O (R05884, EC 1.17.7.4). Catalysed by 4-hydroxy-3-methylbut-2-en-1-yl diphosphate reductase: ispH (NCHU2750_05170).
Step 8: Isopentenyl diphosphate <=> Dimethylallyl diphosphate (R01123, EC 5.3.3.2). Catalysed by isopentenyl-diphosphate Delta-isomerase: idi (NCHU2750_44540).

Gluconeogenesis, oxaloacetate => fructose-6P (module M00003, complete in this genome)
Step 1: Oxaloacetate <=> Phosphoenolpyruvate. ATP + Oxaloacetate <=> ADP + Phosphoenolpyruvate + CO2 (R00341, EC 4.1.1.49). Catalysed by phosphoenolpyruvate carboxykinase (ATP): pckA (NCHU2750_37580).
Step 2: Phosphoenolpyruvate <=> 2-Phospho-D-glycerate. 2-Phospho-D-glycerate <=> Phosphoenolpyruvate + H2O (R00658, EC 4.2.1.11). Catalysed by enolase 1/2/3: eno (NCHU2750_19990).
Step 3: 2-Phospho-D-glycerate <=> 3-Phospho-D-glycerate (R01518, EC 5.4.2.11). Catalysed by 2,3-bisphosphoglycerate-dependent phosphoglycerate mutase: NCHU2750_39310.
Step 4: 3-Phospho-D-glycerate <=> 3-Phospho-D-glyceroyl phosphate. ATP + 3-Phospho-D-glycerate <=> ADP + 3-Phospho-D-glyceroyl phosphate (R01512, EC 2.7.2.3). Catalysed by phosphoglycerate kinase: pgk (NCHU2750_27190).
Step 5: 3-Phospho-D-glyceroyl phosphate <=> D-Glyceraldehyde 3-phosphate. D-Glyceraldehyde 3-phosphate + Orthophosphate + NAD+ <=> 3-Phospho-D-glyceroyl phosphate + NADH + H+ (R01061, EC 1.2.1.12). Catalysed by glyceraldehyde 3-phosphate dehydrogenase (phosphorylating): gapA (NCHU2750_27120).
Step 6: D-Glyceraldehyde 3-phosphate <=> Glycerone phosphate (R01015, EC 5.3.1.1). Catalysed by triosephosphate isomerase (TIM): tpiA (NCHU2750_19040).
Step 7: Glycerone phosphate + D-Glyceraldehyde 3-phosphate <=> D-Fructose 1,6-bisphosphate. D-Fructose 1,6-bisphosphate <=> Glycerone phosphate + D-Glyceraldehyde 3-phosphate (R01068, EC 4.1.2.13). Catalysed by fructose-bisphosphate aldolase, class I: NCHU2750_27200.
Step 8: D-Fructose 1,6-bisphosphate <=> D-Fructose 6-phosphate. D-Fructose 1,6-bisphosphate + H2O <=> D-Fructose 6-phosphate + Orthophosphate (R00762, EC 3.1.3.11). Catalysed by fructose-1,6-bisphosphatase I: NCHU2750_32750.

Heme biosynthesis, animals and fungi, glycine => heme (module M00868, complete in this genome)
Step 1: Glycine <=> 5-Aminolevulinate. Succinyl-CoA + Glycine <=> 5-Aminolevulinate + CoA + CO2 (R00830, EC 2.3.1.37). Catalysed by 5-aminolevulinate synthase: hemA (NCHU2750_33880).
Step 2: 5-Aminolevulinate <=> Porphobilinogen. 2 5-Aminolevulinate <=> Porphobilinogen + 2 H2O (R00036, EC 4.2.1.24). Catalysed by porphobilinogen synthase: hemB (NCHU2750_10860).
Step 3: Porphobilinogen <=> Hydroxymethylbilane. 4 Porphobilinogen + H2O <=> Hydroxymethylbilane + 4 Ammonia (R00084, EC 2.5.1.61). Catalysed by hydroxymethylbilane synthase: hemC (NCHU2750_34360).
Step 4: Hydroxymethylbilane <=> Uroporphyrinogen III. Hydroxymethylbilane <=> Uroporphyrinogen III + H2O (R03165, EC 4.2.1.75). Catalysed by uroporphyrinogen-III synthase: hemD (NCHU2750_34370).
Step 5: Uroporphyrinogen III <=> Coproporphyrinogen III. Uroporphyrinogen III <=> Coproporphyrinogen III + 4 CO2 (R03197, EC 4.1.1.37). Catalysed by uroporphyrinogen decarboxylase: hemE (NCHU2750_37230).
Step 6: Coproporphyrinogen III <=> Protoporphyrinogen IX. Coproporphyrinogen III + Oxygen <=> Protoporphyrinogen IX + 2 CO2 + 2 H2O (R03220, EC 1.3.3.3). Catalysed by coproporphyrinogen III oxidase: hemF (NCHU2750_23050).
Step 7: Protoporphyrinogen IX <=> Protoporphyrin. Protoporphyrinogen IX + 3 Oxygen <=> Protoporphyrin + 3 Hydrogen peroxide (R03222, EC 1.3.3.4). Catalysed by protoporphyrinogen/coproporphyrinogen III oxidase: NCHU2750_24510.
Step 8: Protoporphyrin <=> Heme. Protoporphyrin + Fe2+ <=> Heme + 2 H+ (R00310, EC 4.98.1.1). Catalysed by protoporphyrin/coproporphyrin ferrochelatase: hemH (NCHU2750_27600).

PreQ1 biosynthesis, GTP => 7-Aminomethyl-7-deazaguanine (module M00988, complete in this genome)
Step 1: GTP <=> Formamidopyrimidine nucleoside triphosphate. Reaction R00428 (folE), as in step 1 of module M00126.
Step 2: Formamidopyrimidine nucleoside triphosphate <=> 2,5-Diaminopyrimidine nucleoside triphosphate. Reaction R05046 (folE), as in step 2 of module M00126.
Step 3: 2,5-Diaminopyrimidine nucleoside triphosphate <=> 2,5-Diamino-6-(5'-triphosphoryl-3',4'-trihydroxy-2'-oxopentyl)-amino-4-oxopyrimidine. Reaction R05048 (folE), as in step 3 of module M00126.
Step 4: 2,5-Diamino-6-(5'-triphosphoryl-3',4'-trihydroxy-2'-oxopentyl)-amino-4-oxopyrimidine <=> 7,8-Dihydroneopterin 3'-triphosphate. Reaction R04639 (folE), as in step 4 of module M00126.
Step 5: 7,8-Dihydroneopterin 3'-triphosphate <=> 6-Carboxy-5,6,7,8-tetrahydropterin. 7,8-Dihydroneopterin 3'-triphosphate + H2O <=> 6-Carboxy-5,6,7,8-tetrahydropterin + Acetaldehyde + Triphosphate (R09959, EC 4.1.2.50). Catalysed by 6-pyruvoyltetrahydropterin/6-carboxytetrahydropterin synthase: exsC (NCHU2750_27570).
Step 6: 6-Carboxy-5,6,7,8-tetrahydropterin <=> 7-Carboxy-7-carbaguanine. 6-Carboxy-5,6,7,8-tetrahydropterin <=> 7-Carboxy-7-carbaguanine + Ammonia (R10002, EC 4.3.99.3). Catalysed by 7-carboxy-7-deazaguanine synthase: queE (NCHU2750_27580).
Step 7: 7-Carboxy-7-carbaguanine <=> 7-Cyano-7-carbaguanine. 2 ATP + Ammonia + 7-Carboxy-7-carbaguanine <=> 2 AMP + 2 Diphosphate + 7-Cyano-7-carbaguanine (R09978, EC 6.3.4.20). Catalysed by 7-cyano-7-deazaguanine synthase: queC (NCHU2750_27560).
Step 8: 7-Cyano-7-carbaguanine <=> 7-Aminomethyl-7-carbaguanine. 7-Aminomethyl-7-carbaguanine + 2 NADP+ <=> 7-Cyano-7-carbaguanine + 2 NADPH + 2 H+ (R07605, EC 1.7.1.13). Catalysed by 7-cyano-7-deazaguanine reductase: queF (NCHU2750_23800).

Shikimate pathway, phosphoenolpyruvate + erythrose-4P => chorismate (module M00022, complete in this genome)
Step 1: Phosphoenolpyruvate + D-Erythrose 4-phosphate <=> 2-Dehydro-3-deoxy-D-arabino-heptonate 7-phosphate. Phosphoenolpyruvate + D-Erythrose 4-phosphate + H2O <=> 2-Dehydro-3-deoxy-D-arabino-heptonate 7-phosphate + Orthophosphate (R01826, EC 2.5.1.54). Catalysed by 3-deoxy-7-phosphoheptulonate synthase: NCHU2750_17170.
Step 2: 2-Dehydro-3-deoxy-D-arabino-heptonate 7-phosphate <=> 3-Dehydroquinate. 2-Dehydro-3-deoxy-D-arabino-heptonate 7-phosphate <=> 3-Dehydroquinate + Orthophosphate (R03083, EC 4.2.3.4). Catalysed by 3-dehydroquinate synthase: aroB (NCHU2750_33680).
Step 3: 3-Dehydroquinate <=> 3-Dehydroshikimate. 3-Dehydroquinate <=> 3-Dehydroshikimate + H2O (R03084, EC 4.2.1.10). Catalysed by 3-dehydroquinate dehydratase II: aroQ (NCHU2750_13460).
Step 4: 3-Dehydroshikimate <=> Shikimate. Shikimate + NADP+ <=> 3-Dehydroshikimate + NADPH + H+ (R02413, EC 1.1.1.25). Catalysed by shikimate dehydrogenase: aroE (NCHU2750_37260).
Step 5: Shikimate <=> Shikimate 3-phosphate. ATP + Shikimate <=> ADP + Shikimate 3-phosphate (R02412, EC 2.7.1.71). Catalysed by shikimate kinase: aroK (NCHU2750_33690).
Step 6: Shikimate 3-phosphate <=> 5-O-(1-Carboxyvinyl)-3-phosphoshikimate. Phosphoenolpyruvate + Shikimate 3-phosphate <=> Orthophosphate + 5-O-(1-Carboxyvinyl)-3-phosphoshikimate (R03460, EC 2.5.1.19). Catalysed by 3-phosphoshikimate 1-carboxyvinyltransferase: aroA (NCHU2750_38640).
Step 7: 5-O-(1-Carboxyvinyl)-3-phosphoshikimate <=> Chorismate. 5-O-(1-Carboxyvinyl)-3-phosphoshikimate <=> Chorismate + Orthophosphate (R01714, EC 4.2.3.5). Catalysed by chorismate synthase: aroC (NCHU2750_04950).

UDP-MurNAc biosynthesis, Fru-6P => UDP-MurNAc (module M00995, complete in this genome)
Step 1: D-Fructose 6-phosphate <=> D-Glucosamine 6-phosphate. L-Glutamine + D-Fructose 6-phosphate <=> L-Glutamate + D-Glucosamine 6-phosphate (R00768, EC 2.6.1.16). Catalysed by glutamine---fructose-6-phosphate transaminase (isomerizing): glmS (NCHU2750_18790), glmS (NCHU2750_38530).
Step 2: D-Glucosamine 6-phosphate <=> alpha-D-Glucosamine 1-phosphate. alpha-D-Glucosamine 1-phosphate <=> D-Glucosamine 6-phosphate (R02060, EC 5.4.2.10). Catalysed by phosphoglucosamine mutase: glmM (NCHU2750_26730).
Step 3: alpha-D-Glucosamine 1-phosphate <=> N-Acetyl-alpha-D-glucosamine 1-phosphate. Acetyl-CoA + alpha-D-Glucosamine 1-phosphate <=> CoA + N-Acetyl-alpha-D-glucosamine 1-phosphate (R05332, EC 2.3.1.157). Catalysed by bifunctional UDP-N-acetylglucosamine pyrophosphorylase / glucosamine-1-phosphate N-acetyltransferase: glmU (NCHU2750_18820).
Step 4: N-Acetyl-alpha-D-glucosamine 1-phosphate <=> UDP-N-acetyl-alpha-D-glucosamine. UTP + N-Acetyl-alpha-D-glucosamine 1-phosphate <=> Diphosphate + UDP-N-acetyl-alpha-D-glucosamine (R00416, EC 2.7.7.23). Catalysed by bifunctional UDP-N-acetylglucosamine pyrophosphorylase / glucosamine-1-phosphate N-acetyltransferase: glmU.
Step 5: UDP-N-acetyl-alpha-D-glucosamine <=> UDP-N-acetyl-3-(1-carboxyvinyl)-D-glucosamine. Phosphoenolpyruvate + UDP-N-acetyl-alpha-D-glucosamine <=> UDP-N-acetyl-3-(1-carboxyvinyl)-D-glucosamine + Orthophosphate (R00660, EC 2.5.1.7). Catalysed by UDP-N-acetylglucosamine 1-carboxyvinyltransferase: murA (NCHU2750_01630).
Step 6: UDP-N-acetyl-3-(1-carboxyvinyl)-D-glucosamine <=> UDP-N-acetylmuramate. UDP-N-acetylmuramate + NAD+ <=> UDP-N-acetyl-3-(1-carboxyvinyl)-D-glucosamine + NADH + H+ (R03191, EC 1.3.1.98). Catalysed by UDP-N-acetylmuramate dehydrogenase: murB (NCHU2750_14860). Alternatively: UDP-N-acetylmuramate + NADP+ <=> UDP-N-acetyl-3-(1-carboxyvinyl)-D-glucosamine + NADPH + H+ (R03192, EC 1.3.1.98). Catalysed by UDP-N-acetylmuramate dehydrogenase: murB.

Tryptophan biosynthesis, chorismate => tryptophan (module M00023, complete in this genome)
Step 1: Chorismate <=> Anthranilate. Chorismate + Ammonia <=> Anthranilate + Pyruvate + H2O (R00985, EC 4.1.3.27). Catalysed by anthranilate synthase: trpE(G) (NCHU2750_23840). Alternatively: Chorismate + L-Glutamine <=> Anthranilate + Pyruvate + L-Glutamate (R00986, EC 4.1.3.27). Catalysed by anthranilate synthase: trpE(G).
Step 2: Anthranilate <=> N-(5-Phospho-D-ribosyl)anthranilate. N-(5-Phospho-D-ribosyl)anthranilate + Diphosphate <=> Anthranilate + 5-Phospho-alpha-D-ribose 1-diphosphate (R01073, EC 2.4.2.18). Catalysed by anthranilate phosphoribosyltransferase: trpD (NCHU2750_18960).
Step 3: N-(5-Phospho-D-ribosyl)anthranilate <=> 1-(2-Carboxyphenylamino)-1-deoxy-D-ribulose 5-phosphate (R03509, EC 5.3.1.24). Catalysed by phosphoribosylanthranilate isomerase: trpF (NCHU2750_37410).
Step 4: 1-(2-Carboxyphenylamino)-1-deoxy-D-ribulose 5-phosphate <=> Indoleglycerol phosphate. 1-(2-Carboxyphenylamino)-1-deoxy-D-ribulose 5-phosphate <=> Indoleglycerol phosphate + CO2 + H2O (R03508, EC 4.1.1.48). Catalysed by indole-3-glycerol phosphate synthase: trpC (NCHU2750_18970).
Step 5: Indoleglycerol phosphate <=> L-Tryptophan. L-Serine + Indoleglycerol phosphate <=> L-Tryptophan + D-Glyceraldehyde 3-phosphate + H2O (R02722, EC 4.2.1.20). Catalysed by tryptophan synthase alpha chain: trpA (NCHU2750_37430); tryptophan synthase beta chain: trpB (NCHU2750_37420).

Ornithine biosynthesis, glutamate => ornithine (module M00028, complete in this genome)
Step 1: L-Glutamate <=> N-Acetyl-L-glutamate. Acetyl-CoA + L-Glutamate <=> CoA + N-Acetyl-L-glutamate (R00259, EC 2.3.1.1). Catalysed by glutamate N-acetyltransferase / amino-acid N-acetyltransferase: argJ (NCHU2750_33020).
Step 2: N-Acetyl-L-glutamate <=> N-Acetyl-L-glutamate 5-phosphate. ATP + N-Acetyl-L-glutamate <=> ADP + N-Acetyl-L-glutamate 5-phosphate (R02649, EC 2.7.2.8). Catalysed by acetylglutamate kinase: argB (NCHU2750_00660).
Step 3: N-Acetyl-L-glutamate 5-phosphate <=> N-Acetyl-L-glutamate 5-semialdehyde. N-Acetyl-L-glutamate 5-semialdehyde + Orthophosphate + NADP+ <=> N-Acetyl-L-glutamate 5-phosphate + NADPH + H+ (R03443, EC 1.2.1.38). Catalysed by N-acetyl-gamma-glutamyl-phosphate reductase: argC (NCHU2750_11250).
Step 4: N-Acetyl-L-glutamate 5-semialdehyde <=> N-Acetylornithine. N-Acetylornithine + 2-Oxoglutarate <=> N-Acetyl-L-glutamate 5-semialdehyde + L-Glutamate (R02283, EC 2.6.1.11). Catalysed by acetylornithine/N-succinyldiaminopimelate aminotransferase: argD.
Step 5: N-Acetylornithine <=> L-Ornithine. N-Acetylornithine + H2O <=> Acetate + L-Ornithine (R00669, EC 3.5.1.16). Catalysed by acetylornithine deacetylase: argE (NCHU2750_41270), argE (NCHU2750_48750), argE (NCHU2750_54370). Alternatively: N-Acetylornithine + L-Glutamate <=> L-Ornithine + N-Acetyl-L-glutamate (R02282, EC 2.3.1.35). Catalysed by glutamate N-acetyltransferase / amino-acid N-acetyltransferase: argJ.

Pyrimidine degradation, uracil => beta-alanine, thymine => 3-aminoisobutanoate (module M00046, complete in this genome)
Step 1: Uracil <=> 5,6-Dihydrouracil. 5,6-Dihydrouracil + NAD+ <=> Uracil + NADH + H+ (R00977, EC 1.3.1.1). Catalysed by dihydropyrimidine dehydrogenase (NAD+) subunit PreT: preT (NCHU2750_25260); dihydropyrimidine dehydrogenase (NAD+) subunit PreA: preA (NCHU2750_25270).
Step 2: 5,6-Dihydrouracil <=> 3-Ureidopropionate. 5,6-Dihydrouracil + H2O <=> 3-Ureidopropionate (R02269, EC 3.5.2.2). Catalysed by dihydropyrimidinase: dht (NCHU2750_25430), dht (NCHU2750_41960), dht (NCHU2750_43490).
Step 3: 3-Ureidopropionate <=> beta-Alanine. 3-Ureidopropionate + H2O <=> beta-Alanine + CO2 + Ammonia (R00905, EC 3.5.1.6). Catalysed by beta-ureidopropionase / N-carbamoyl-L-amino-acid hydrolase: amaB (NCHU2750_25410), NCHU2750_32280, amaB (NCHU2750_43470), amaB (NCHU2750_45210), amaB (NCHU2750_47700), amaB (NCHU2750_54190).
Step 4: New starting compound: Thymine <=> (R)-5,6-Dihydrothymine. (R)-5,6-Dihydrothymine + NAD+ <=> Thymine + NADH + H+ (R11026, EC 1.3.1.1). Catalysed by dihydropyrimidine dehydrogenase (NAD+) subunit PreT: preT; dihydropyrimidine dehydrogenase (NAD+) subunit PreA: preA.
Step 5: (R)-5,6-Dihydrothymine <=> (R)-3-Ureidoisobutyrate. (R)-5,6-Dihydrothymine + H2O <=> (R)-3-Ureidoisobutyrate (R03055, EC 3.5.2.2). Catalysed by dihydropyrimidinase: dht.
Step 6: (R)-3-Ureidoisobutyrate <=> (R)-3-Amino-2-methylpropanoate. (R)-3-Ureidoisobutyrate + H2O <=> (R)-3-Amino-2-methylpropanoate + CO2 + Ammonia (R04666, EC 3.5.1.6). Catalysed by beta-ureidopropionase / N-carbamoyl-L-amino-acid hydrolase: amaB, NCHU2750_32280.

Glyoxylate cycle (module M00012, complete in this genome)
Step 1: Acetyl-CoA + Oxaloacetate <=> Citrate. Reaction R00351 (gltA), as in step 1 of module M00009.
Step 2: Citrate <=> cis-Aconitate. Reaction R01325 (acnA, acnB), as in step 2 of module M00009.
Step 3: cis-Aconitate <=> Isocitrate. Reaction R01900 (acnA, acnB), as in step 2 of module M00009.
Step 4: Isocitrate <=> Glyoxylate. Isocitrate <=> Succinate + Glyoxylate (R00479, EC 4.1.3.1). Catalysed by isocitrate/methylisocitrate lyase: aceA (NCHU2750_03150).
Step 5: Acetyl-CoA + Glyoxylate <=> (S)-Malate. (S)-Malate + CoA <=> Acetyl-CoA + H2O + Glyoxylate (R00472, EC 2.3.3.9). Catalysed by malate synthase: aceB (NCHU2750_37740), aceB (NCHU2750_51010).
Step 6: (S)-Malate <=> Oxaloacetate. Reaction R00342 (mdh), as in step 10 of module M00009.

Trehalose biosynthesis, D-glucose-1P => trehalose (module M00565, complete in this genome)
Step 1: D-Glucose 1-phosphate <=> ADP-glucose. ATP + D-Glucose 1-phosphate <=> Diphosphate + ADP-glucose (R00948, EC 2.7.7.27). Catalysed by glucose-1-phosphate adenylyltransferase: glgC (NCHU2750_28690).
Step 2: ADP-glucose <=> Amylose. ADP-glucose + Amylose <=> ADP + Amylose (R02421, EC 2.4.1.21). Catalysed by starch synthase: glgA (NCHU2750_28700), glgA (NCHU2750_30290).
Step 3: Amylose <=> Starch (R02110, EC 2.4.1.18). Catalysed by 1,4-alpha-glucan branching enzyme: glgB (NCHU2750_04880), glgB (NCHU2750_28680).
Step 4: Starch <=> Maltodextrin. Starch + n H2O <=> (n+1) Maltodextrin (R11261, EC 3.2.1.68). Catalysed by isoamylase: glgX (NCHU2750_30330).
Step 5: Maltodextrin <=> 1-alpha-D-[(1->4)-alpha-D-Glucosyl](n-1)-alpha-D-glucopyranoside (R01824, EC 5.4.99.15). Catalysed by (1->4)-alpha-D-glucan 1-alpha-D-glucosylmutase: treY (NCHU2750_26560).
Step 6: 1-alpha-D-[(1->4)-alpha-D-Glucosyl](n-1)-alpha-D-glucopyranoside <=> alpha,alpha-Trehalose. 1-alpha-D-[(1->4)-alpha-D-Glucosyl](n-1)-alpha-D-glucopyranoside + H2O <=> alpha,alpha-Trehalose + Maltodextrin (R11256, EC 3.2.1.141). Catalysed by maltooligosyltrehalose trehalohydrolase: treZ (NCHU2750_26550).

Adenine ribonucleotide degradation, AMP => Urate (module M00958, complete in this genome)
Step 1: AMP <=> IMP. Reaction R00181. No gene is listed for this step.
Step 2: IMP <=> Inosine. IMP + H2O <=> Inosine + Orthophosphate (R01126, EC 3.1.3.5). Catalysed by 5'/3'-nucleotidase: surE (NCHU2750_21400); 5'-nucleotidase / UDP-sugar diphosphatase: NCHU2750_27610.
Step 3: From the substrate of step 1: AMP <=> Adenosine. AMP + H2O <=> Adenosine + Orthophosphate (R00183, EC 3.1.3.5). Catalysed by 5'/3'-nucleotidase: surE; 5'-nucleotidase / UDP-sugar diphosphatase: NCHU2750_27610.
Step 4: Adenosine <=> Inosine. Adenosine + H2O <=> Inosine + Ammonia (R01560, EC 3.5.4.4). Catalysed by adenosine deaminase: add (NCHU2750_39780); purine-nucleoside/S-methyl-5'-thioadenosine phosphorylase / adenosine deaminase: NCHU2750_22760.
Step 5: Inosine <=> Hypoxanthine. Inosine + Orthophosphate <=> Hypoxanthine + alpha-D-Ribose 1-phosphate (R01863, EC 2.4.2.1). Catalysed by purine-nucleoside phosphorylase: punA (NCHU2750_39730); purine-nucleoside/S-methyl-5'-thioadenosine phosphorylase / adenosine deaminase: NCHU2750_22760.
Step 6: Hypoxanthine <=> Xanthine. Hypoxanthine + NAD+ + H2O <=> Xanthine + NADH + H+ (R01768, EC 1.17.1.4). Catalysed by xanthine dehydrogenase YagR molybdenum-binding subunit: yagR (NCHU2750_30830), yagR (NCHU2750_47970), yagR (NCHU2750_53130), yagR (NCHU2750_58630); xanthine dehydrogenase YagS FAD-binding subunit: yagS (NCHU2750_30840), yagS (NCHU2750_47980), yagS (NCHU2750_53120), yagS (NCHU2750_58620); xanthine dehydrogenase small subunit: xdhA (NCHU2750_24560); xanthine dehydrogenase large subunit: xdhB (NCHU2750_24580); xanthine dehydrogenase YagT iron-sulfur-binding subunit: yagT (NCHU2750_30850), yagT (NCHU2750_47990), yagT (NCHU2750_53110), yagT (NCHU2750_58610).
Step 7: Xanthine <=> Urate. Xanthine + NAD+ + H2O <=> Urate + NADH + H+ (R02103, EC 1.17.1.4). Catalysed by xanthine dehydrogenase YagR molybdenum-binding subunit: yagR; xanthine dehydrogenase YagS FAD-binding subunit: yagS; xanthine dehydrogenase small subunit: xdhA; xanthine dehydrogenase large subunit: xdhB; xanthine dehydrogenase YagT iron-sulfur-binding subunit: yagT.

Guanine ribonucleotide biosynthesis, IMP => GDP,GTP (module M00050, complete in this genome)
Step 1: IMP <=> Xanthosine 5'-phosphate. IMP + NAD+ + H2O <=> Xanthosine 5'-phosphate + NADH + H+ (R01130, EC 1.1.1.205). Catalysed by IMP dehydrogenase: guaB (NCHU2750_03470).
Step 2: Xanthosine 5'-phosphate <=> GMP. ATP + Xanthosine 5'-phosphate + Ammonia <=> AMP + Diphosphate + GMP (R01230, EC 6.3.5.2). Catalysed by GMP synthase (glutamine-hydrolysing): guaA (NCHU2750_34410), guaA (NCHU2750_40610). Alternatively: ATP + Xanthosine 5'-phosphate + L-Glutamine + H2O <=> AMP + Diphosphate + GMP + L-Glutamate (R01231, EC 6.3.5.2). Catalysed by GMP synthase (glutamine-hydrolysing): guaA.
Step 3: GMP <=> GDP. ATP + GMP <=> ADP + GDP (R00332, EC 2.7.4.8). Catalysed by guanylate kinase: gmk (NCHU2750_10150).
Step 4: GDP <=> GTP. ATP + GDP <=> ADP + GTP (R00330, EC 2.7.4.6). Catalysed by nucleoside-diphosphate kinase: ndk (NCHU2750_10370).

Pyrimidine ribonucleotide biosynthesis, UMP => UDP/UTP,CDP/CTP (module M00052, complete in this genome)
Step 1: UMP <=> UDP. ATP + UMP <=> ADP + UDP (R00158, EC 2.7.4.22). Catalysed by uridylate kinase: pyrH (NCHU2750_20150).
Step 2: UDP <=> UTP. ATP + UDP <=> ADP + UTP (R00156, EC 2.7.4.6). Catalysed by nucleoside-diphosphate kinase: ndk.
Step 3: UTP <=> CTP. ATP + UTP + Ammonia <=> ADP + Orthophosphate + CTP (R00571, EC 6.3.4.2). Catalysed by CTP synthase: pyrG (NCHU2750_19020). Alternatively: ATP + UTP + L-Glutamine + H2O <=> ADP + Orthophosphate + CTP + L-Glutamate (R00573, EC 6.3.4.2). Catalysed by CTP synthase: pyrG.
Step 4: CTP <=> CDP. ATP + CDP <=> ADP + CTP (R00570, EC 2.7.4.6). Catalysed by nucleoside-diphosphate kinase: ndk.

Glucuronate degradation, glucuronate => pyruvate + glyceraldehyde-3P (module M00061, complete in this genome)
Step 1: D-Glucuronate <=> D-Fructuronate (R01482, EC 5.3.1.12). Catalysed by glucuronate isomerase: uxaC (NCHU2750_32180).
Step 2: D-Fructuronate <=> D-Mannonate. D-Mannonate + NAD+ <=> D-Fructuronate + NADH + H+ (R02454, EC 1.1.1.57). Catalysed by fructuronate reductase: uxuB (NCHU2750_32160), uxuB (NCHU2750_47260), uxuB (NCHU2750_49580).
Step 3: D-Mannonate <=> 2-Dehydro-3-deoxy-D-gluconate. D-Mannonate <=> 2-Dehydro-3-deoxy-D-gluconate + H2O (R05606, EC 4.2.1.8). Catalysed by mannonate dehydratase: uxuA (NCHU2750_32150), uxuA (NCHU2750_49570).
Step 4: 2-Dehydro-3-deoxy-D-gluconate <=> 2-Dehydro-3-deoxy-6-phospho-D-gluconate. ATP + 2-Dehydro-3-deoxy-D-gluconate <=> ADP + 2-Dehydro-3-deoxy-6-phospho-D-gluconate (R01541, EC 2.7.1.45). Catalysed by 2-dehydro-3-deoxygluconokinase: kdgK (NCHU2750_24290), kdgK (NCHU2750_31730), kdgK (NCHU2750_43070).
Step 5: 2-Dehydro-3-deoxy-6-phospho-D-gluconate <=> Pyruvate + D-Glyceraldehyde 3-phosphate. 2-Dehydro-3-deoxy-6-phospho-D-gluconate <=> D-Glyceraldehyde 3-phosphate + Pyruvate (R05605, EC 4.1.2.14). Catalysed by 2-dehydro-3-deoxyphosphogluconate aldolase / (4S)-4-hydroxy-2-oxoglutarate aldolase: kdgA (NCHU2750_29140), kdgA (NCHU2750_41520).

Coenzyme A biosynthesis, pantothenate => CoA (module M00120, complete in this genome)
Step 1: Pantothenate <=> D-4'-Phosphopantothenate. ATP + Pantothenate <=> ADP + D-4'-Phosphopantothenate (R03018, EC 2.7.1.33). Catalysed by type I pantothenate kinase: panK (NCHU2750_37610).
Step 2: D-4'-Phosphopantothenate <=> (R)-4'-Phosphopantothenoyl-L-cysteine. CTP + D-4'-Phosphopantothenate + L-Cysteine <=> CMP + Diphosphate + (R)-4'-Phosphopantothenoyl-L-cysteine (R04231, EC 6.3.2.5). Catalysed by phosphopantothenoylcysteine decarboxylase / phosphopantothenate---cysteine ligase: dfp (NCHU2750_41030).
Step 3: (R)-4'-Phosphopantothenoyl-L-cysteine <=> Pantetheine 4'-phosphate. (R)-4'-Phosphopantothenoyl-L-cysteine <=> Pantetheine 4'-phosphate + CO2 (R03269, EC 4.1.1.36). Catalysed by phosphopantothenoylcysteine decarboxylase / phosphopantothenate---cysteine ligase: dfp.
Step 4: Pantetheine 4'-phosphate <=> Dephospho-CoA. ATP + Pantetheine 4'-phosphate <=> Diphosphate + Dephospho-CoA (R03035, EC 2.7.7.3). Catalysed by pantetheine-phosphate adenylyltransferase: coaD (NCHU2750_17670).
Step 5: Dephospho-CoA <=> CoA. ATP + Dephospho-CoA <=> ADP + CoA (R00130, EC 2.7.1.24). Catalysed by dephospho-CoA kinase: coaE (NCHU2750_37270).

Molybdenum cofactor biosynthesis, GTP => molybdenum cofactor (module M00880, complete in this genome)
Step 1: GTP <=> (8S)-3',8-Cyclo-7,8-dihydroguanosine 5'-triphosphate. GTP + S-Adenosyl-L-methionine + Reduced acceptor <=> (8S)-3',8-Cyclo-7,8-dihydroguanosine 5'-triphosphate + 5'-Deoxyadenosine + L-Methionine + Acceptor (R09394, EC 4.1.99.22). Catalysed by GTP 3',8-cyclase: moaA (NCHU2750_17060), moaA (NCHU2750_32110).
